Reactions with no subsystem in an organism or community that the file does not name (part 32 of 42)
Subsystem of Prokaryote_Universal (emmamglass/reconstructor), a genome-scale metabolic model of an organism or community that the file does not name. It holds 10670 reactions.

reaction | equation | compartment | EC | gene rule | PMID
rxn04710 | H+ + 5,6,7,8-Tetrahydro-2-naphthoic acid -> CO2 + Tetralin | cytosol | - | - | -
Carotenoid Psi-End Group Lyase (Decyclizing) | Neurosporene -> alpha-Zeacarotene | cytosol | 5.5.1.-, 5.5.1.18 | - | -
rxn04770 | alpha-Zeacarotene <-> 2 H+ + delta-Carotene | cytosol | - | - | -
rxn04785 | ATP + Lombricine <-> ADP + H+ + N-Phospholombricine | cytosol | 2.7.3.5 | - | -
ATP:lombricine N-phosphotransferase | ATP + D-Lombricine <-> ADP + H+ + N-Phospholombricine | cytosol | 2.7.3.5 | - | -
rxn04866 | NADPH + H+ + GDP-4-keto-6-L-deoxygalactose <-> NADP + GDP-L-fucose | cytosol | 1.1.1.271 | - | -
Gdp-L-Fucose:Beta-D-Galactosyl-N-Acetyl-D-Glucosaminyl-R 4-Fucosyltransferase | GDP-L-fucose + 1,3-beta-D-Galactosyl-N-acetyl-D-glucosaminyl-R <-> GDP + 1,3-beta-D-Galactosyl-(alpha-1,4-L-fucosyl)-N-acetyl-D-glucosaminyl- R | cytosol | 2.4.1.65 | - | -
Gdp-L-Fucose:1,4-Beta-D-Galactosyl-N-Acetyl-D-Glucosaminyl-R 3-L-Fucosyltransferase | GDP-L-fucose + 1,4-beta-Galactosyl-N-acetyl-D-glucosaminyl-R <-> GDP + 1,4-beta-D-Galactosyl-(alpha-1,3-L-fucosyl)-N-acetyl-D-glucosaminyl- R | cytosol | 2.4.1.152 | - | -
GDP-L-fucose:beta-D-galactosyl-R 2-fucosyltransferase | GDP-L-fucose + beta-D-Galactosyl-R <-> GDP + alpha-L-Fucosyl-1,2-beta-D-galactosyl-R | cytosol | 2.4.1.69 | - | -
rxn06756 | GDP-L-fucose + Lc4Cer <-> GDP + Fuc-alpha1->2Gal-beta1->3GlcNAc-beta1->3Gal-beta1->4Glc-beta1-1'Cer | cytosol | - | - | -
GDP-4-oxo-L-fucose reductase | NADPH + H+ + GDP-4-oxo-L-fucose <-> NADP + GDP-L-fucose | cytosol | - | - | -
GDP-L-fucose:beta-D-galactosyl-R 2-fucosyltransferase | GDP-L-fucose + beta-D-Galactosyl-R <-> GDP + alpha-L-Fucosyl-(1->2)-D-galactosyl-R | cytosol | - | - | -
GDP-beta-L-fucose:beta-D-galactosyl-(1->3)-N-acetyl-beta-D-glucosaminyl-(1->3)-beta-D-galactosyl-(1->4)-beta-D-glucosyl-(1<->1)-ceramide 2-alpha-L-fucosyltransferase | beta-D-Galactosyl-R + Guanosine Diphosphate Fucose <-> GDP + alpha-L-Fucosyl-(1->2)-D-galactosyl-R | cytosol | 2.4.1.69 | - | -
L-2-hydroxyphytanate:oxygen 2-oxidoreductase | O2 + L-2-Hydroxyphytanate -> H2O2 + 2-Oxophytanate | cytosol | 1.1.3.27 | - | -
xylitol:oxygen oxidoreductase | O2 + Xylitol -> H2O2 + Xylose | cytosol | 1.1.3.41 | - | -
NADH:oxygen oxidoreductase | NADH + O2 + H+ -> NAD + H2O2 | cytosol | 1.6.3.1, 1.6.3.3 | - | -
NADPH:oxygen oxidoreductase | NADPH + O2 + H+ -> NADP + H2O2 | cytosol | 1.6.3.1 | - | -
hydroxylamine:acceptor oxidoreductase | H2O + H+ + Hydrazine -> NH3 + Hydroxylamine | cytosol | 1.7.99.8, 3.-.-.- | - | -
acetylacetone:oxygen oxidoreductase | O2 + Acetylacetone -> Acetate + H+ + 2-Oxopropanal | cytosol | 1.13.11.50 | - | -
tetrachlorophenol,NADPH:oxygen oxidoreductase (hydroxylating) | NADPH + O2 + H+ + 2,3,5,6-Tetrachlorophenol -> H2O + NADP + Tetrachlorohydroquinone | cytosol | 1.14.13.50 | - | -
phenylacetone,NADPH:oxygen oxidoreductase | NADPH + O2 + H+ + Phenylacetone -> H2O + NADP + benzylacetate | cytosol | 1.14.13.92 | - | -
5Beta-Cholestane-3Alpha,7Alpha-Diol,Nadph:Oxygen Oxidoreductase(12Alpha-Hydroxylating) | NADPH + O2 + H+ + 5beta-Cholestane-3alpha,7alpha-diol -> H2O + NADP + 3alpha,7alpha,12alpha-Trihydroxycoprostane | cytosol | 1.14.13.96 | - | -
Taurochenodeoxycholate,Nadph:Oxygen Oxidoreductase(6Alpha-Hydroxylating) | NADPH + O2 + H+ + Taurochenodeoxycholate -> H2O + NADP + Taurohyocholate | cytosol | 1.14.13.97 | - | -
deoxycholate:FAD oxidoreductase (7alpha-dehydroxylating) | Cholate + FADH2 -> H2O + FAD + Deoxycholate | cytosol | 1.17.99.5 | - | -
deoxycholoyl-CoA hydrolase | H2O + Deoxycholoyl-CoA -> CoA + H+ + Deoxycholate | cytosol | 3.1.2.26 | - | -
D-dopachrome carboxy-lyase | H+ + D-Dopachrome -> CO2 + DHI | cytosol | 4.1.1.84 | - | -
isoflavone,NADPH:oxygen oxidoreductase (2'-hydroxylating) | NADPH + O2 + H+ + Isoflavone -> H2O + NADP + 2'-Hydroxyisoflavone | cytosol | 1.14.13.89 | - | -
LIPO4S24_BS | 2400 CDPglycerol + d12dg_BS <-> 2400 CMP + 2400 H+ + lipo4-24_BS | cytosol | - | - | -
LIPO1S24_BS | 2400 UDP-glucose + 2400 CDPglycerol + d12dg_BS <-> 2400 UDP + 2400 CMP + 2400 H+ + lipo1-24_BS | cytosol | - | - | -
LIPO2S24_BS | 2400 UDP-N-acetylglucosamine + 2400 CDPglycerol + d12dg_BS <-> 2400 UDP + 2400 CMP + 2400 H+ + lipo2-24_BS | cytosol | - | - | -
2C-Methyl-D-Erythritol 2,4 Cyclodiphosphate Dehydratase | NADH + H+ + 2-C-methyl-D-erythritol2-4-cyclodiphosphate -> H2O + NAD + 1-Hydroxy-2-methyl-2-butenyl 4-diphosphate | cytosol | - | - | -
iron (III) dicitrate transport via ABC system | H2O [extracellular] + ATP [cytosol] + 2 Citrate [extracellular] + fe3 [extracellular] -> ADP [cytosol] + Phosphate [cytosol] + H+ [cytosol] + 2 Citrate [cytosol] + fe3 [cytosol] | several | - | - | -
Citrate Hydroxymutase | Citrate <-> Isocitrate | cytosol | 4.2.1.3 | - | -
ACONT | Citrate <-> Isocitrate | cytosol | 4.2.1.3 | - | -
Aconitate Hydratase, Glyoxysome | Citrate <-> Isocitrate | cytosol | 4.2.1.3 | - | -
Aconitate Hydratase, Glyoxysome | Citrate <-> Isocitrate | cytosol | 4.2.1.3 | - | -
citrate:N6-acetyl-N6-hydroxy-L-lysine ligase (ADP-forming) | 2 H2O + 4 ATP + Citrate + 2 N6-Acetyl-N6-hydroxylysine -> 4 ADP + 4 Phosphate + 4 H+ + Aerobactin | cytosol | 6.3.2.27 | - | -
Citrate Hydroxymutase | Citrate <-> D-threo-Isocitric acid | cytosol | 4.2.1.3 | - | -
(1R,2S)-1-Hydroxypropane-1,2,3-tricarboxylate 1-epimerase | D-threo-Isocitric acid <-> D-erythro-Isocitric acid | cytosol | 5.1.2.6 | - | -
citrate hydroxymutase | Citrate <-> D-erythro-Isocitric acid | cytosol | 4.2.1.3 | - | -
Aconitate Hydratase, Cytoplasmic, Putative / Citrate Hydro-Lyase/Aconitase, Putative | Citrate <-> D-threo-Isocitric acid | cytosol | 4.2.1.3 | - | -
Dinucleotide nucleotidohydrolase | H2O + Dinucleotide <-> 2 H+ + 2 Mononucleotide | cytosol | 3.6.1.9 | - | -
Thiol:oxygen oxidoreductase | O2 + 4 R'C(R)SH <-> 2 H2O + 2 R'C(R)S-S(R)CR' | cytosol | 1.8.3.2 | - | -
Thiol Oxidase | O2 + 2 Sulfhydryls <-> H2O2 + R'C(R)S-S(R)CR' | cytosol | 1.8.3.2 | - | -
Thiol Oxidase | O2 + 2 Sulfhydryls <-> H2O2 + R'C(R)S-S(R)CR' | cytosol | 1.8.3.2 | - | -
THIOL-OXIDASE-RXN | O2 + 4 Sulfhydryls <-> 2 H2O + 2 R'C(R)S-S(R)CR' | cytosol | 1.8.3.2 | - | -
THIOL-OXIDASE-RXN | O2 + 4 Sulfhydryls <-> 2 H2O + 2 R'C(R)S-S(R)CR' | cytosol | 1.8.3.2 | - | -
THIOL-OXIDASE-RXN | O2 + 4 Sulfhydryls <-> 2 H2O + 2 R'C(R)S-S(R)CR' | cytosol | 1.8.3.2 | - | -
Thiol:Oxygen Oxidoreductase | O2 + 2 R'C(R)SH <-> H2O2 + R'C(R)S-S(R)CR' | cytosol | - | - | -
Polyribonucleotide Ligase (Cyclizing, Amp-Forming) | ATP + RNA <-> PPi + AMP + H+ + RNA(circular) | cytosol | 6.5.1.3 | - | -
acyl-[acyl-carrier-protein]:NAD+ oxidoreductase | NAD + Acyl-[acyl-carrier protein] <-> NADH + H+ + trans-2,3-Dehydroacyl-[acyl-carrier protein] | cytosol | 1.3.1.9 | - | -
Acyl-[acyl-carrier protein]:NADP+ oxidoreductase (A-specific) | NADP + Acyl-[acyl-carrier protein] <-> NADPH + H+ + trans-2,3-Dehydroacyl-[acyl-carrier protein] | cytosol | 1.3.1.10, 1.3.1.104, 1.3.1.39 | - | -
1.3.1.10-RXN | NADP + Acyl-[acyl-carrier protein] <-> NADPH + H+ + trans-2,3-Dehydroacyl-[acyl-carrier protein] | cytosol | 1.3.1.10, 1.3.1.104, 1.3.1.39 | - | -
1.3.1.9-RXN | NAD + Acyl-[acyl-carrier protein] <-> NADH + H+ + trans-2,3-Dehydroacyl-[acyl-carrier protein] | cytosol | 1.3.1.9 | - | -
Aromatic Alcohol:Oxygen Oxidoreductase | O2 + Aromatic primary alcohol <-> H2O2 + Aromatic aldehyde | cytosol | 1.1.3.7 | - | -
Aromatic alcohol:NAD+ oxidoreductase | NAD + Aromatic primary alcohol <-> NADH + H+ + Aromatic aldehyde | cytosol | - | - | -
Aromatic alcohol:NADP+ oxidoreductase | NADP + Aromatic primary alcohol <-> NADPH + H+ + Aromatic aldehyde | cytosol | - | - | -
long-chain-aldehyde:NAD+ oxidoreductase | H2O + NAD + Long-chain aldehyde <-> NADH + 2 H+ + Long-chain carboxylate | cytosol | 1.2.1.48 | - | -
Polynucleotide 3'-phosphohydrolase | H2O + 3'-Phosphopolynucleotide <-> Phosphate + Polynucleotide | cytosol | 3.1.3.32 | - | -
5'-Phosphopolynucleotide 5'-phosphohydrolase | H2O + 5'-Phosphopolynucleotide <-> Phosphate + Polynucleotide | cytosol | 3.1.3.33 | - | -
ATP:protein-L-histidine N(pi)-phosphotransferase | ATP + Protein histidine <-> ADP + H+ + Protein N-pros-phosphohistidine | cytosol | 2.7.13.1 | - | -
ATP:protein-L-histidine N(tau)-phosphotransferase | ATP + Protein histidine <-> ADP + H+ + Protein N-tele-phosphohistidine | cytosol | 2.7.13.2 | - | -
N-Acyl-D-glucosamine 2-epimerase | N-Acyl-D-glucosamine <-> N-Acyl-D-mannosamine | cytosol | 5.1.3.8 | - | -
N-acyl-D-mannosamine:NAD+ 1-oxidoreductase | NAD + N-Acyl-D-mannosamine <-> NADH + H+ + N-Acyl-D-mannosaminolactone | cytosol | 1.1.1.233 | - | -
UDPglucose:poly(ribitol-phosphate) beta-D-glucosyltransferase | UDP-glucose + (Ribitol phosphate)n <-> UDP + beta-D-Glucosylpoly(ribitol phosphate) | cytosol | 2.4.1.53 | - | -
Udp-N-Acetyl-D-Glucosamine:Poly(Ribitol-Phosphate) N-Acetyl-D-Glucosaminyltransferase | UDP-N-acetylglucosamine + (Ribitol phosphate)n <-> UDP + N-Acetyl-D-glucosaminyl-poly(ribitol phosphate) | cytosol | 2.4.1.70 | - | -
Udp-N-Acetyl-D-Glucosamine:Beta-D-Galactosyl-1,4-N-Acetyl-D-Glucosamine Beta-1,3-Acetyl-D-Glucosaminyltransferase | UDP-N-acetylglucosamine + beta-D-Galactosyl-1,4-N-acetyl-D-glucosaminyl-R <-> UDP + N-Acetyl-beta-D-glucosaminyl-1,3-beta-D-galactosyl-1,4-N-acetyl-D- glucosaminyl-R | cytosol | 2.4.1.149 | - | -
Udp-N-Acetyl-D-Glucosamine:Beta-D-Galactosyl-1,4-N-Acetyl-D-Glucosaminide Beta-1,6-N-Acetyl-D-Glucosaminyltransferase | UDP-N-acetylglucosamine + beta-D-Galactosyl-1,4-N-acetyl-D-glucosaminyl-R <-> UDP + N-Acetyl-beta-D-glucosaminyl-1,6-beta-D-galactosyl-1,4-N-acetyl-D- glucosaminyl-R | cytosol | 2.4.1.150 | - | -
Alditol:NAD+ 1-oxidoreductase | NAD + Alditol <-> NADH + H+ + Aldose | cytosol | 1.1.1.21 | - | -
Alditol:NADP+ 1-oxidoreductase | NADP + Alditol <-> NADPH + H+ + Aldose | cytosol | 1.1.1.21 | - | -
Alkene,NADH:oxygen oxidoreductase (hydroxylating) | NADH + O2 + H+ + Alkene <-> H2O + NAD + Epoxide | cytosol | 1.14.13.25 | - | -
rxn06276 | Rhodopsin <-> Bathorhodopsin | cytosol | - | - | -
ATP:tropomyosin O-phosphotransferase | ATP + Tropomyosin <-> ADP + H+ + O-Phosphotropomyosin | cytosol | 2.7.11.28 | - | -
Monoterpenyl-diphosphate pyrophosphohydrolase | H2O + Monoterpenyl diphosphate <-> PPi + H+ + Monoterpenol | cytosol | 3.1.7.3 | - | -
ADP:alpha-D-aldose-1-phosphate adenylyltransferase | ADP + beta-L-Aldose 1-phosphate <-> Phosphate + H+ + ADP-aldose | cytosol | 2.7.7.36 | - | -
11beta-Hydroxysteroid:NADP+ 11-oxidoreductase | NADP + 11beta-Hydroxysteroid <-> NADPH + H+ + 11-Oxosteroid | cytosol | 1.1.1.146 | - | -
(3R)-3-Hydroxyacyl-CoA hydro-lyase | (R)-3-Hydroxyacyl-CoA <-> H2O + cis-2,3-Dehydroacyl-CoA | cytosol | 4.2.1.17 | - | -
UDP-D-xylose:flavonol-3-O-glycoside D-xylosyltransferase | UDP-xylose + Flavonol 3-O-D-glycoside <-> UDP + Flavonol 3-O-D-xylosylglycoside | cytosol | 2.4.2.35 | - | -
UDP-D-xylose:flavonol-3-O-glycoside D-xylosyltransferase | UDP-xylose + Flavonol 3-O-D-galactoside <-> UDP + Flavonol 3-O-D-xylosylglycoside | cytosol | 2.4.2.35 | - | -
ATP:beta-adrenergic-receptor phosphotransferase | ATP + beta-Adrenergic receptor <-> ADP + H+ + Phospho-beta-adrenergic receptor | cytosol | 2.7.11.15 | - | -
Udp-N-Acetyl-D-Glucosamine:O-Glycosyl-Glycoprotein (N-Acetyl-D-Glucosamine To N-Acetyl-D-Galactosaminyl-R) Beta-1,3-N-Acetyl-D-Glucosaminyltransferase | UDP-N-acetylglucosamine + N-Acetyl-D-galactosaminyl-R <-> UDP + N-Acetyl-beta-D-glucosaminyl-1,3-N-acetyl-D-galactosaminyl-R | cytosol | 2.4.1.147 | - | -
Udp-N-Acetyl-D-Glucosamine:O-Oligosaccharide-Glycoprotein (N-Acetyl-D-Glucosamine To N-Acetyl-D-Galactosamine Of N-Acetyl-Beta-D-Glucosaminyl-1,3-N-Acetyl-D-Galactosaminyl-R) Beta-1,6-N-Acetyl-D-Glucosaminyltransferase | UDP-N-acetylglucosamine + N-Acetyl-beta-D-glucosaminyl-1,3-N-acetyl-D-galactosaminyl-R <-> UDP + N-Acetyl-beta-D-glucosaminyl-1,6-(N-acetyl-beta-D-glucosaminyl-1,3)- N-acetyl-D-galactosaminyl-R | cytosol | 2.4.1.148 | - | -
Udp-N-Acetyl-D-Glucosamine:O-Glycosyl-Glycoprotein (N-Acetyl-D-Glucosamine To N-Acetyl-D-Galactosaminyl-R) Beta-1,3-N-Acetyl-D-Glucosaminyltransferase | UDP-N-acetylglucosamine + N-Acetyl-D-galactosaminyl-polypeptide <-> UDP + N-Acetyl-beta-D-glucosaminyl-1,3-N-acetyl-D-galactosaminyl-R | cytosol | - | - | -
(Gamma-L-Glutamyl)-N1-(4-Hydroxymethylphenyl)Hydrazine:(Acceptor) Gamma-Glutamyltransferase | Agaritine + A <-> gamma-L-Glutamyl-acceptor + 4-Hydroxymethylphenylhydrazine | cytosol | 2.3.2.9 | - | -
(Gamma-L-Glutamyl)-N1-(4-Hydroxymethylphenyl)Hydrazine:(Acceptor) Gamma-Glutamyltransferase | Agaritine + C16722 <-> H+ + gamma-L-Glutamyl-acceptor + 4-Hydroxymethylphenylhydrazine | cytosol | - | - | -
Agaritine Gamma-Glutamyltransferase | Agaritine + Non-Glutamylated-Glutamyl-Acceptors <-> H+ + 4-Hydroxymethylphenylhydrazine + Gamma-Glutamylated-Glutamyl-acceptors | cytosol | 2.3.2.9 | - | -
flavonoid,NADPH:oxygen oxidoreductase (3'-hydroxylating) | NADPH + O2 + Flavonoid <-> H2O + NADP + H+ + 3'-Hydroxyflavonoid | cytosol | 1.14.13.21 | - | -
NADH:(quinone-acceptor) oxidoreductase | NADH + H+ + Vitamin K <-> NAD + Reduced Vitamin K | cytosol | 1.6.5.2 | - | -
UDP-alpha-D-glucose:glycogenin alpha-D-glucosyltransferase | UDP-glucose + Glycogenin <-> UDP + alpha-D-Glucosylglycogenin | cytosol | 2.4.1.186 | - | -
1,4-Lactone hydroxyacylhydrolase | H2O + 1,4-Lactone <-> H+ + 4-Hydroxyacid | cytosol | 3.1.1.25 | - | -
Protoaphin-aglucone hydro-lyase (cyclizing) | H+ + Protoaphin aglucone <-> H2O + Xanthoaphin | cytosol | 4.2.1.73 | - | -
Deoxylimonate A-ring-lactonohydrolase | H2O + Deoxylimonate <-> H+ + Deoxylimononic acid D-ring-lactone | cytosol | 3.1.1.46 | - | -
Monoamide of a dicarboxylic acid amidohydrolase | H2O + Monoamide of a dicarboxylic acid <-> NH3 + Dicarboxylate | cytosol | 3.5.1.3 | - | -
GTP:mRNA guanylyltransferase | GTP + (5')ppPur-mRNA <-> PPi + H+ + G(5')pppR-RNA | cytosol | 2.7.7.50 | - | -
ATP:5'-dephosphopolynucleotide 5'-phosphotransferase | ATP + 5'-Dephospho-DNA <-> ADP + 5'-Phospho-DNA | cytosol | 2.7.1.78 | - | -
ATP:O-alkylglycerone phosphotransferase | ATP + O-Alkylglycerone <-> ADP + H+ + O-Alkylglycerone phosphate | cytosol | 2.7.1.84 | - | -
Protein-glutamine:amine gamma-glutamyltransferase | Alkylamine + Protein glutamine <-> NH3 + Protein N5-alkylglutamine | cytosol | 2.3.2.13 | - | -
[Pyruvate kinase] phosphate phosphohydrolase | H2O + [Pyruvate kinase] phosphate <-> Phosphate + H+ + [Pyruvate kinase] | cytosol | 3.1.3.49 | - | -
ATP:myosin-heavy-chain O-phosphotransferase | ATP + Myosin heavy chain <-> ADP + H+ + Myosin heavy-chain phosphate | cytosol | 2.7.11.7 | - | -
Peptide-tryptophan:oxygen 2,3-oxidoreductase (decyclizing) | O2 + Peptide tryptophan <-> Peptide formylkynurenine | cytosol | 1.13.11.26 | - | -
UDPglucose:zeatin 7-glucosyltransferase | UDP-glucose + N6-Alkylaminopurine <-> UDP + N6-Alkylaminopurine-7-beta-D-glucoside | cytosol | 2.4.1.118 | - | -
alpha(omega)-Dicarboxylic acid:CoA ligase (AMP-forming) | ATP + CoA + alpha,omega-Dicarboxylic acid <-> PPi + AMP + H+ + omega-Carboxyacyl-CoA | cytosol | 6.2.1.23 | - | -
Peptidyl-L-lysyl-peptide:oxygen 6-oxidoreductase (deaminating) | H2O + O2 + Peptidyl-L-lysyl-peptide <-> NH3 + H2O2 + Peptidyl-allysyl-peptide | cytosol | 1.4.3.13 | - | -
ATP:deoxynucleoside-phosphate phosphotransferase | ATP + H+ + Deoxynucleoside phosphate <-> ADP + Deoxynucleoside diphosphate | cytosol | 2.7.4.13 | - | -
Peptidylproline cis-trans-isomerase | Peptidylproline (omega=180) <-> Peptidylproline (omega=0) | cytosol | 5.2.1.8 | - | -
Ppiase | Peptidylproline (omega=180) <-> Peptidylproline (omega=0) | cytosol | 5.2.1.8 | - | -
Cyclophilin | Peptidylproline (omega=180) <-> Peptidylproline (omega=0) | cytosol | 5.2.1.8 | - | -
Cyclophilin | Peptidylproline (omega=180) <-> Peptidylproline (omega=0) | cytosol | 5.2.1.8 | - | -
Cyclophilin | Peptidylproline (omega=180) <-> Peptidylproline (omega=0) | cytosol | 5.2.1.8 | - | -
Cyclophilin | Peptidylproline (omega=180) <-> Peptidylproline (omega=0) | cytosol | 5.2.1.8 | - | -
Cyclophilin | Peptidylproline (omega=180) <-> Peptidylproline (omega=0) | cytosol | 5.2.1.8 | - | -
Pyrophosphate:microsomal-membrane-protein O-phosphotransferase | PPi + Microsomal-membrane protein <-> Phosphate + H+ + O-Phospho-microsomal-membrane protein | cytosol | 2.7.99.1 | - | -
alpha-N-Peptidyl-L-glutamine amidohydrolase | H2O + alpha-N-Peptidyl-L-glutamine <-> NH3 + alpha-N-Peptidyl-L-glutamate | cytosol | 3.5.1.43 | - | -
Heparosan-N-sulfate D-glucuronate glucurono-5-epimerase | Heparosan-N-sulfate D-glucuronate <-> Heparosan-N-sulfate L-iduronate | cytosol | 5.1.3.17 | - | -
ATP:[isocitrate dehydrogenase (NADP+)] phosphotransferase | ATP + [Isocitrate dehydrogenase (NADP+)] <-> ADP + H+ + [Isocitrate dehydrogenase (NADP+)] phosphate | cytosol | 2.7.11.5 | - | -
Atp:2,3,2',3'-Tetrakis(3-Hydroxytetradecanoyl)-D-Glucosaminyl-Beta-D-1,6-Glucosaminyl-Beta-Phosphate 4-O'-Phosphotransferase | ATP + Low-density lipoprotein L-serine <-> ADP + H+ + Low-density lipoprotein O-phospho-L-serine | cytosol | 2.7.11.29 | - | -
(3R)-3-Hydroxydecanoyl-[acyl-carrier protein] hydro-lyase | (R)-3-Hydroxydecanoyl-[acyl-carrier protein] <-> H2O + H+ + cis-3-Decenoyl-[acyl-carrier protein] | cytosol | 4.2.1.60 | - | -
Udp-N-Acetyl-D-Glucosamine:N-Acetyl-D-Glucosaminyl Diphosphodolichol N-Acetyl-D-Glucosaminyltransferase | UDP-N-acetylglucosamine + N-Acetyl-D-glucosaminyldiphosphodolichol <-> UDP + Chitobiosyldiphosphodolichol | cytosol | 2.4.1.141 | - | -
Cmp-N-Acetylneuraminate:Alpha-N-Acetylneuraminyl-2,3-Beta-D-Galactoside Alpha-2,8-N-Acetylneuraminyltransferase | CMP-N-acetylneuraminate + alpha-N-Acetylneuraminyl-2,3-beta-D-galactosyl-R <-> CMP + H+ + alpha-N-Acetylneuraminyl-2,8-alpha-N-acetylneuraminyl-2,3-beta-D- galactosyl-R | cytosol | 2.4.99.8 | - | -
Cmp-N-Acetylneuraminate:Alpha-N-Acetylneuraminyl-2,3-Beta-D-Galactoside Alpha-2,8-N-Acetylneuraminyltransferase | CMP-N-acetylneuraminate + GA1 <-> CMP + H+ + GM1 | cytosol | 2.4.99.9 | - | -
L-Seryl-tRNA(Ser):selenophosphate seleniumtransferase | Selenophosphate + L-Seryl-tRNA(Ser) <-> Phosphate + L-Selenocysteinyl-tRNA(Ser) | cytosol | 2.9.1.1 | - | -
(2S)-2-Methylacyl-CoA 2-epimerase | (2S)-2-Methylacyl-CoA <-> (2R)-2-Methylacyl-CoA | cytosol | 5.1.99.4 | - | -
L-erythro-4-Hydroxyglutamate:NAD+ oxidoreductase | H2O + NADH + L-4-Hydroxyglutamatesemialdehyde -> NAD + 4 H+ + 4-Hydroxy-L-glutamate | cytosol | 1.5.1.12, 1.5.99.8 | - | -
Udp-Glucose:1,2-Diacyl-3-O-(Alpha-D-Glucopyranosyl)-Sn-Glycerol (1->2) Glucosyltransferase | UDP-glucose + 1,2-Diacyl-3-O-(alpha-D-glucopyranosyl)-sn-glycerol <-> UDP + Glcalpha1->2Glcalpha1->3acyl2Gro | cytosol | 2.4.1.208 | - | -
Chlredraft_121409 Hypothetical Protein  [Sp:A8Jb38_Chlre] | cis-3-Chloro-2-propene-1-ol -> 2 H+ + cis-3-Chloroallyl aldehyde | cytosol | 1.1.1.1 | - | -
UDPglucose:cis-p-coumarate beta-D-glucosyltransferase | UDP-glucose + cis-p-Coumarate -> UDP + 4'-O-beta-D-Glucosyl-cis-p-coumarate | cytosol | 2.4.1.209 | - | -
Udp-Glucose:Limonin Glucosyltransferase | H2O + UDP-glucose + Evodin <-> UDP + H+ + Glucosyl-limonin | cytosol | 2.4.1.210 | - | -
UDP-glucose:limonoate-A-ring-lactone glucosyltransferase | UDP-glucose + Limonoate A-ring-lactone <-> UDP + Glucosyl-limonin | cytosol | 2.4.1.210 | - | -
Limonoid Glucosyltransferase | H2O + Evodin + UDP-GLUCOSE <-> UDP + H+ + Glucosyl-limonin | cytosol | 2.4.1.210 | - | -
Limonoid Glucosyltransferase | H2O + UDP-glucose + Evodin <-> UDP + H+ + Glucosyl-limonin | cytosol | 2.4.1.210 | - | -
rxn06913 | O2 + 2 Ethylenzene -> 2 (S)-1-Phenylethanol | cytosol | 1.14.12.12 | - | -
Geranylgeranyl Transferase Type Ii Beta Subunit, Putative / Rab Geranylgeranyltransferase Beta Subunit, Putative | Isopentenyldiphosphate + trans,trans,cis-Geranylgeranyl diphosphate <-> PPi + H+ + Dehydrodolichol diphosphate | cytosol | 2.5.1.- | - | -
rxn07019 | beta-D-Mannosylphosphodecaprenol + 1,6-alpha-D-Mannosyloligosaccharide <-> H+ + Decaprenol phosphate + 1,6-alpha-D-Mannosyl-1,6-alpha-D-mannosyloligosaccharide | cytosol | 2.4.1.199 | - | -
rxn07059 | H2O + H+ + Amidines <-> NH3 + Amide | cytosol | 3.5.3.12, 3.5.3.13, 3.5.3.5 | - | -
rxn48255_c | Amide <-> H2O + Aliphatic-Nitriles | cytosol | - | - | -
OxdA | Aliphatic-Aldoximes <-> H2O + Aliphatic-Nitriles | cytosol | 4.99.1.5 | - | -
rxn07077 | FADH2 -> FAD + 2 H+ | cytosol | 1.1.99.13 | - | -
rxn07085 | O2 + 2 H+ <-> H2O2 | cytosol | 1.1.99.18 | - | -
flavanone,NADPH:oxygen oxidoreductase | 2 NADPH + 2 O2 + 2 H+ + Luteolin -> 2 H2O + 2 NADP + Myricetin | cytosol | 1.14.13.88 | - | -
flavanone,NADPH:oxygen oxidoreductase | 2 NADPH + 2 O2 + 2 H+ + Apigenin <-> 2 H2O + 2 NADP + Tricetin | cytosol | 1.14.13.88 | - | -
rxn07128 | NADH + H+ + 3,5,7,9,11,13,15-Heptaoxo-hexadecanoyl-[acp] <-> NAD + 3,5,7,11,13,15-Heptaoxo-9-hydroxy-hexadecanoyl-[acp] | cytosol | - | - | -
rxn07129 | NADH + H+ + 3,5,7,9,11,13,15-Heptaoxo-heptadecanoyl-[acp] <-> NAD + 3,5,7,11,13,15-Heptaoxo-9-hydroxy-heptadecanoyl-[acp] | cytosol | - | - | -
rxn07130 | NADH + H+ + 3,5,7,9,11,13,15-Heptaoxo-octadecanoyl-[acp] <-> NAD + 3,5,7,11,13,15-Heptaoxo-9-hydroxy-octadecanoyl-[acp] | cytosol | - | - | -
rxn07136 | NADH + H+ + 3,5,7,9,11,13,15,17,19-Nonaoxo-eicosanoyl-[acp] <-> NAD + 9-Hydroxy-3,5,7,11,13,15,17,19-nonaoxo-eicosanoyl-[acp] | cytosol | - | - | -
rxn07137 | NADH + H+ + 3,5,7,9,11,13,15,17,19-Nonaoxo-henicosanoyl-[acp] <-> NAD + 9-Hydroxy-3,5,7,11,13,15,17,19-nonaoxo-henicosanoyl-[acp] | cytosol | - | - | -
rxn07138 | NADH + H+ + 3,5,7,9,11,13,15,17,19-Nonaoxo-docosanoyl-[acp] <-> NAD + 9-Hydroxy-3,5,7,11,13,15,17,19-nonaoxo-docosanoyl-[acp] | cytosol | - | - | -
1-Phosphatidyl-1D-myo-inositol 3,4-bisphosphate 3-phosphohydrolase | H2O + 1-Phosphatidyl-1D-myo-inositol 3,4-bisphosphate <-> Phosphate + Phosphatidylinositol 4-phosphate | cytosol | 3.1.3.64 | - | -
Inositol-1,4,5-trisphosphate 5-phosphatase | H2O + Phosphatidylinositol 4-phosphate <-> Phosphate + 1-Phosphatidyl-myo-inositol | cytosol | - | - | -
Udp-N-Acetyl-D-Glucosamine:Phosphatidylinositol N-Acetyl-D-Glucosaminyltransferase | UDP-N-acetylglucosamine + 1-Phosphatidyl-myo-inositol <-> UDP + N-Acetyl-D-glucosaminylphosphatidylinositol | cytosol | 2.4.1.198 | - | -
Udp-N-Acetyl-D-Glucosamine:Phosphatidylinositol N-Acetyl-D-Glucosaminyltransferase | UDP-N-acetylglucosamine + Phosphatidylinositol <-> UDP + N-Acetyl-D-glucosaminylphosphatidylinositol | cytosol | - | - | -
Udp-N-Acetyl-D-Glucosamine:6-(Alpha-D-Mannosyl)-Beta-D-Mannosyl-Glycoprotein 2-Beta-N-Acetyl-D-Glucosaminyltransferase | UDP-N-acetylglucosamine + 6-(alpha-D-Mannosyl)-beta-D-mannosyl-R <-> UDP + 6-(2-[N-Acetyl-beta-D-glucosaminyl]-alpha-D-mannosyl)-beta-D- mannosyl-R | cytosol | 2.4.1.143 | - | -
Udp-N-Acetyl-D-Glucosamine:6-[2-(N-Acetyl-Beta-D-Glucosaminyl)-Alpha-D-Mannosyl]-Glycoprotein 6-Beta-N-Acetyl-D-Glucosaminyltransferase | UDP-N-acetylglucosamine + 6-(2-[N-Acetyl-beta-D-glucosaminyl]-alpha-D-mannosyl)-beta-D- mannosyl-R <-> UDP + 6-(2,6-Bis[N-acetyl-beta-D-glucosaminyl]-alpha-D-mannosyl)-beta-D- mannosyl-R | cytosol | 2.4.1.155 | - | -
Udp-N-Acetyl-D-Glucosamine:Beta-D-Mannosyl-Glycoprotein 4-Beta-N-Acetyl-D-Glucosaminyltransferase | UDP-N-acetylglucosamine + beta-D-Mannosyl-R <-> UDP + 4-(N-Acetyl-beta-D-glucosaminyl)-beta-D-mannosyl-R | cytosol | 2.4.1.144 | - | -
Udp-N-Acetyl-D-Glucosamine:Beta-D-Glucuronosyl-(1->4)-N-Acetyl-Alpha-D-Glucosaminyl-Proteoglycan 4-Alpha-N-Acetylglucosaminyltransferase | UDP-N-acetylglucosamine + beta-D-Glucuronosyl-(1->4)-N-acetyl-alpha-D-glucosaminylproteoglycan <-> UDP + N-Acetyl-alpha-D-glucosaminyl-(1->4)-beta-D-glucuronosyl-(1->4)-N- acetyl-alpha-D-glucosaminylproteoglycan | cytosol | 2.4.1.224 | - | -
flavan-3-ol:NAD+ oxidoreductase | 2 NAD + Favan-3-ol <-> 2 NADH + 2 H+ + Anthocyanidin | cytosol | 1.3.1.77 | - | -
UDPglucose:anthocyanidin 3-O-beta-D-glucosyltransferase | UDP-glucose + Anthocyanidin <-> UDP + Anthocyanidin-3-O-D-glucoside | cytosol | 2.4.1.115 | - | -
flavan-3-ol:NADP+ oxidoreductase | 2 NADP + Favan-3-ol <-> 2 NADPH + 2 H+ + Anthocyanidin | cytosol | 1.3.1.77 | - | -
Udpglucose:Anthocyanidin 3-O-Beta-D-Glucosyltransferase | UDP-glucose + Anthocyanidin <-> UDP + Anthocyanidin 3-O-beta-D-glucoside | cytosol | - | - | -
4-hydroxycinnamoyl-CoA:anthocyanin-3-O-glucoside 6''-O-acyltransferase | 4-Coumaroyl-CoA + Anthocyanidin 3-O-beta-D-glucoside <-> CoA + Anthocyanidin 3-O-[6-O-(4-hydroxycinnamoyl)-beta-D-glucoside] | cytosol | - | - | -
UDP-alpha-D-xylose:anthocyanidin-3-O-beta-D-glucoside 2'''-O-xylosyltransferase | UDP-xylose + Anthocyanidin 3-O-beta-D-glucoside <-> UDP + Anthocyanidin 3-O-beta-D-sambubioside | cytosol | 2.4.2.51 | - | -
UDP-alpha-D-glucose:anthocyanidin-3-O-beta-D-sambubioside 5-O-glucosyltransferase | UDP-glucose + Anthocyanidin 3-O-beta-D-sambubioside <-> UDP + Anthocyanidin 5-O-beta-D-glucoside 3-O-beta-D-sambubioside | cytosol | 2.4.1.295 | - | -
UDP-alpha-D-glucose:anthocyanidin-3-O-beta-D-glucoside 5-O-glucosyltransferase | UDP-glucose + Anthocyanidin 3-O-beta-D-glucoside <-> UDP + Anthocyanidin-3,5-diglucoside | cytosol | - | - | -
UDP-alpha-D-glucose:anthocyanidin-3-O-glucoside 2''-O-glucosyltransferase | UDP-glucose + Anthocyanidin 3-O-beta-D-glucoside <-> UDP + Anthocyanidin 3-O-sophoroside | cytosol | - | - | -
2-Dimethylallyl-(6As,11As)-3,6A,9-Trihydroxypterocarpan,Nadph:Oxygen Oxidoreductase (Cyclizing) | NADPH + O2 + H+ + Glyceocarpin -> 2 H2O + NADP + Glyceollin | cytosol | 1.14.13.85 | - | -
rxn07330 | NADPH + 4,4-Dimethyl-5alpha-cholesta-8-en-3beta-ol -> NADP + 3 H+ + 14-Demethyllanosterol | cytosol | - | - | -
rxn07382 | 4-Hydroxymyxol -> 2 H+ + 4-Ketomyxol | cytosol | - | - | -
(9S,10S)-10-hydroxy-9-(phosphonooxy)octadecanoate phosphohydrolase | H2O + (9S,10S)-10-Hydroxy-9-(phosphonooxy)octadecanoate -> Phosphate + (9S,10S)-9,10-Dihydroxyoctadecanoate | cytosol | 3.1.3.76 | - | -
reactive-black-5:hydrogen-peroxide oxidoreductase | H2O2 + Reactive black 5 -> 2 H2O + Oxidized reactive black 5 | cytosol | 1.11.1.16 | - | -
cis-stilbene-oxide hydrolase | (+)-(1R,2R)-1,2-Diphenylethane-1,2-diol -> H2O + cis-Stilbene oxide | cytosol | 3.3.2.9 | - | -
FAD AMP-lyase (cyclic-FMN-forming) | FAD -> AMP + 2 H+ + Riboflavin cyclic-4',5'-phosphate | cytosol | 4.6.1.15 | - | -
aliphatic aldoxime hydro-lyase | Aliphatic aldoxime <-> H2O + Aliphatic nitrile | cytosol | 4.99.1.5 | - | -
rxn07501 | 2 H2O + Anthracene <-> 2 H+ + Anthracene-9,10-dihydrodiol | cytosol | 1.14.-.- | - | -
7,4'-Dihydroxyflavone,Nadph:Oxygen Oxidoreductase (Isoflavanone-Forming) | 2 NADPH + O2 + 3 H+ + 7,4'-Dihydroxyflavone -> H2O + 2 NADP + 2,7,4'-Trihydroxyisoflavanone | cytosol | 1.14.13.86 | - | -
rxn07661 | 13(S)-HPOT <-> H2O + Etherolenic acid | cytosol | - | - | -
rxn07771 | O2 + 2 H+ + 1,3,7-Trimethyluric acid -> CO2 + 3,6,8-Trimethylallantoin | cytosol | 1.7.3.3 | - | -
rxn07814 | H+ + Naringin chalcone <-> Naringin | cytosol | - | - | -
rxn07844 | H2O + NADPH + Isopentenyl-AMP <-> NADP + 2 H+ + trans-Zeatin riboside monoiphosphate | cytosol | - | - | -
rxn07853 | H2O + trans-Zeatin riboside diphosphate <-> Phosphate + H+ + trans-Zeatin riboside monoiphosphate | cytosol | - | - | -
rxn07854 | H+ + trans-Zeatin riboside monoiphosphate <-> Dihydrozeatin riboside monophosphate | cytosol | - | - | -
rxn07859 | H2O + trans-Zeatin riboside monoiphosphate <-> Phosphate + H+ + trans-Zeatin riboside | cytosol | - | - | -
rxn07855 | H2O + Isopentenyl adenosine <-> 2 H+ + trans-Zeatin riboside | cytosol | - | - | -
RXN-4316 | H2O + Isopentenyl adenosine <-> 2 H+ + trans-Zeatin riboside | cytosol | - | - | -
Gtp:Gtp Guanylyltransferase | 2 GTP <-> 2 PPi + 2 H+ + cdiGMP | cytosol | 2.7.7.65 | - | -
cyclic bis(3->5')diguanylate 3-guanylylhydrolase | H2O + cdiGMP <-> H+ + 5'-Phosphoguanylyl(3'->5')guanosine | cytosol | 3.1.4.52 | - | -
Phosphodiesterase (Misleading) | H2O + cdiGMP <-> H+ + 5'-Phosphoguanylyl(3'->5')guanosine | cytosol | 3.1.4.52 | - | -
Pled | 2 GTP <-> 2 PPi + 2 H+ + cdiGMP | cytosol | 2.7.7.65 | - | -
2-Methyl-4-amino-5-hydroxymethylpyrimidine diphosphatase | H2O + 4-Amino-2-methyl-5-diphosphomethylpyrimidine -> Phosphate + H+ + 4-Amino-5-phosphomethyl-2-methylpyrimidine | cytosol | - | - | -
3-oxoacyl-[acyl-carrier-protein] reductase (n-C4:0) | NADPH + Acetoacetyl-ACP <-> NADP + (R)-3-Hydroxyacyl-[acyl-carrier protein] | cytosol | 1.1.1.100 | - | -
3-hydroxyacyl-[acyl-carrier-protein] dehydratase (n-C4:0) | (R)-3-Hydroxyacyl-[acyl-carrier protein] <-> H2O + But-2-enoyl-[acyl-carrier protein] | cytosol | 4.2.1.58 | - | -
UDP-N-acetyl-D-mannosaminuronic acid transferase | Undecaprenyl diphospho N-acetyl-glucosamine + UDP-N-acetyl-D-mannosaminouronate <-> UDP + Undecaprenyl-diphospho-N-acetylglucosamine-N-acetylmannosaminuronate | cytosol | - | - | -
adentylate kinase (GTP) | AMP + GTP + H+ <-> ADP + GDP | cytosol | - | - | -
aminopeptidase (pro-gly) | H2O + L-Prolinylglycine -> Glycine + 2 H+ + L-Proline | cytosol | 3.4.11.2 | - | -
P1,P5-Bis(5'-Adenosyl)Pentaphosphate Nucleotidohydrolase (Atp-Forming) | H2O + Bis(5'-adenosyl) pentaphosphate <-> ATP + ADP | cytosol | 3.6.1.61 | - | -
L-allo-threonine dehydrogenase | NADP + L-Allothreonine <-> NADPH + H+ + L-2-Amino-acetoacetate | cytosol | - | - | -
Cuprous Oxidase (Cu+1) | O2 + 4 H+ -> 2 H2O | cytosol | 1.16.3.- | - | -
2,3-diketo-5-methylthio-1-phosphopentane degradation reaction | H2O + O2 + 2,3-diketo5-methylthio-1-phosphopentane -> Phosphate + Formate + 2 H+ + 4-methylthio 2-oxobutyrate | cytosol | - | - | -
2,3-diketo-5-methylthio-1-phosphopentane degradation reaction | 3 H2O + 2 NAD + 2,3-diketo5-methylthio-1-phosphopentane -> 2 NADH + Phosphate + Formate + 4 H+ + 4-methylthio 2-oxobutyrate | cytosol | - | - | -
Fadh2:Nad+ Oxidoreductase | NADH + FAD + H+ <-> NAD + FADH2 | cytosol | 1.5.1.37 | - | -
Fructoselysine Kinase | ATP + fructoselysine <-> ADP + fructoselysine Phosphate | cytosol | - | - | -
Glycerophosphodiester phosphodiesterase (Glycerophosphoserine) | H2O + Glycerophosphoserine -> L-Serine + H+ + Glycerol-3-phosphate | cytosol | 3.1.4.46 | - | -
GTP amine hydrolysis (spontaneous) | H2O + GTP + H+ -> NH3 + XTP | cytosol | - | - | -
nucleoside-triphosphatase (XTP) | H2O + XTP -> Phosphate + H+ + XDP | cytosol | 3.6.1.-, 3.6.1.15 | - | -
LPS heptose kinase I (LPS core synthesis) | ATP + heptosyl-heptosyl-kdo2-lipidA <-> ADP + H+ + phospho-heptosyl-heptosyl-kdo2-lipidA | cytosol | - | - | -
heptosyltransferase III (LPS core synthesis) | ADP-L-glycero-D-manno-heptose + phospho-heptosyl-heptosyl-kdo2-lipidA <-> ADP + heptosyl-phospho-heptosyl-heptosyl-kdo2-lipidA | cytosol | - | - | -
LPS heptose kinase II (LPS core synthesis) | ATP + heptosyl-phospho-heptosyl-heptosyl-kdo2-lipidA <-> ADP + H+ + phospho-heptosyl-phospho-heptosyl-heptosyl-kdo2-lipidA | cytosol | - | - | -
3-deoxy-D-manno-octulosonic acid transferase III (LPS core biosynthesis) | CMP-KDO + phospho-heptosyl-phospho-heptosyl-heptosyl-kdo2-lipidA <-> CMP + H+ + kdo-phospho-heptosyl-phospho-heptosyl-heptosyl-kdo2-lipidA | cytosol | - | - | -
Quinone Reductase | NADPH + H+ + Ubiquinone-8 -> NADP + Ubiquinol-8 | cytosol | 1.6.5.2, 1.6.99.6 | - | -
Nucleoside triphosphate pyrophosphorylase (dttp) | H2O + TTP -> PPi + 2 H+ + dTMP | cytosol | 3.6.1.- | - | -
2-Octaprenyl-3-methyl-6-methoxy-1,4-benzoquinol hydroxylase | 0.5 O2 + 2-Octaprenyl3-methyl-6-methoxy- 1,4-benzoquinol <-> 2-Octaprenyl-3-methyl-5-hydroxy-6-methoxy-1,4-benzoquinol | cytosol | - | - | -
2-Octaprenyl-3-methyl-6-methoxy-1,4-benzoquinol hydroxylase (anaerobic) | 3 H2O + 2 ATP + NAD + 2-Octaprenyl3-methyl-6-methoxy- 1,4-benzoquinol <-> NADH + 2 ADP + 2 Phosphate + 3 H+ + 2-Octaprenyl-3-methyl-5-hydroxy-6-methoxy-1,4-benzoquinol | cytosol | - | - | -
2-octaprenyl-6-methoxyphenol hydroxylase | 0.5 O2 + 2-Octaprenyl-6-methoxyphenol -> 2-Octaprenyl-6-methoxy-1,4-benzoquinol | cytosol | - | - | -
Quinone Reductase | NADP + 2-Octaprenyl-6-methoxy-1,4-benzoquinol -> NADPH + 7 H+ + chlorobiumquinone | cytosol | 1.6.5.2 | - | -
Quinone Reductase | NAD + 2-Octaprenyl-6-methoxy-1,4-benzoquinol -> NADH + 7 H+ + chlorobiumquinone | cytosol | 1.6.5.2 | - | -
Quinone Reductase | NADP + 2-Octaprenyl-6-methoxy-1,4-benzoquinol -> NADPH + 7 H+ + chlorobiumquinone | cytosol | 1.6.5.2 | - | -
Quinone Reductase | NAD + 2-Octaprenyl-6-methoxy-1,4-benzoquinol -> NADH + 7 H+ + chlorobiumquinone | cytosol | 1.6.5.2 | - | -
2-octaprenyl-6-methoxyphenol hydroxylase (anaerobic) | 3 H2O + 2 ATP + NAD + 2-Octaprenyl-6-methoxyphenol -> NADH + 2 ADP + 2 Phosphate + 3 H+ + 2-Octaprenyl-6-methoxy-1,4-benzoquinol | cytosol | - | - | -
2-Octaprenylphenol hydroxylase | 0.5 O2 + 2-Octaprenylphenol -> 2-Octaprenyl-6-hydroxyphenol | cytosol | - | - | -
2-Octaprenylphenol hydroxylase (anaerobic) | 3 H2O + 2 ATP + NAD + 2-Octaprenylphenol -> NADH + 2 ADP + 2 Phosphate + 3 H+ + 2-Octaprenyl-6-hydroxyphenol | cytosol | - | - | -
polyphosphate kinase | ATP + Phosphate -> ADP + PPi | cytosol | 2.7.4.1 | - | -
phospho-L-threonine phosphatase (periplasmic) | H2O + L-Threonine phosphate -> Phosphate + L-Threonine | cytosol | - | - | -
trans-2-decenoyl-ACP isomerase | (2E)-Decenoyl-[acp] <-> cis-dec-3-enoyl-[acyl-carrier protein] | cytosol | - | - | -
UDP-N-acetyl-D-glucosamine pyrophosphohydrolase (periplasm) | H2O + UDP-N-acetylglucosamine -> 2 H+ + UMP + N-Acetyl-D-glucosamine1-phosphate | cytosol | 3.6.1.45 | - | -
glutamate-5-semialdehyde dehydrogenase | NADH + H+ + L-Glutamyl 5-phosphate -> NAD + Phosphate + L-Glutamate5-semialdehyde | cytosol | - | - | -
succinate dehydrogenase (ubiquinone-6), mitochondrial | FADH2 + Ubiquinone-6 -> FAD + Ubiquinol-6 | cytosol | - | - | -
Complex I Dehydrogenase | NADH + H+ + Ubiquinone-6 -> NAD + Ubiquinol-6 | cytosol | 1.6.5.2, 1.6.5.3, 1.6.5.9 | - | -
acyl carrier protein synthase, mitochondrial | H2O + CoA -> Adenosine 3-5-bisphosphate + 2 H+ + Phosphopantetheine | cytosol | - | - | -
ATP adenylyltransferase | ADP + GTP <-> Phosphate + H+ + P1-(5'-adenosyl),P4-(5'-guanosyl) tetraphosphate | cytosol | - | - | -
pyridoxal oxidase | 2 H2O2 + PM -> 2 H2O + 0.5 O2 + NH3 + Pyridoxal | cytosol | - | - | -
Pyridoxal:oxygen 4-oxidoreductase | H2O + O2 + Pyridoxal -> 3 H+ + O2- + 4-Pyridoxate | cytosol | 1.2.3.1, 1.2.3.8 | - | -
rxn02146 | 4-Pyridoxate -> 2 H+ + 5-Formyl-3-hydroxy-2-methylpyridine-4-carboxylate | cytosol | - | - | -
rxn42455_c | NAD + 4-Pyridoxate <-> NADH + H+ + 5-formyl-3-hydroxy-2-methylpyidine-4-carboxylate | cytosol | - | - | -
Octaprenyl-hydroxybenzoate decarboxylase | H+ + 3-Octaprenyl-4-hydroxybenzoate (5 repeating units) <-> CO2 + 2-Octaprenylphenol (5 repeating units) | cytosol | - | - | -
2-Octaprenylphenol hydroxylase | 0.5 O2 + 2-Octaprenylphenol (5 repeating units) <-> 2-Octaprenyl-6-hydroxyphenol (5 repeating units) | cytosol | - | - | -
dihydroxy-acid dehydratase (2,3-dihydroxy-3-methylpentanoate) | 2,3-Dihydroxy-3-methylvalerate -> H2O + (R)-2-Oxo-3-methylpentanoate | cytosol | 4.2.1.9 | - | -
alpha-amylase | Starch <-> Dextrin | cytosol | 3.2.1.1 | - | -
Alpha-Amylase, Amy3, Putative / 1,4-Alpha-D-Glucan Glucanohydrolase, Putative | Starch <-> Dextrin | cytosol | 3.2.1.1 | - | -
aldehyde dehydrogenase (undecanal, NAD) | H2O + NAD + undecanal <-> NADH + 2 H+ + undecanoate | cytosol | - | - | -
aldehyde dehydrogenase (heptadecanal, NAD) | H2O + NAD + heptadecanal <-> NADH + 2 H+ + heptadecanoate (C17:0) | cytosol | - | - | -
Aldehyde Dehydrogenase [Nad(P)+] | H2O + NAD + nonanal <-> NADH + 2 H+ + Nonanoate | cytosol | 1.2.1.5 | - | -
Aldehyde Dehydrogenase [Nad(P)+] | H2O + NADP + nonanal <-> NADPH + 2 H+ + Nonanoate | cytosol | 1.2.1.5 | - | -
Aldehyde Dehydrogenase [Nad(P)+] | H2O + NADP + (3Z)-3-nonenal <-> NADPH + Nonanoate | cytosol | 1.2.1.5 | - | -
Aldehyde Dehydrogenase [Nad(P)+] | H2O + NAD + (3Z)-3-nonenal <-> NADH + Nonanoate | cytosol | 1.2.1.5 | - | -
Aldehyde Dehydrogenase [Nad(P)+] | H2O + NADP + 2 H+ + 3,6-Nonadienal <-> NADPH + Nonanoate | cytosol | 1.2.1.5 | - | -
Aldehyde Dehydrogenase [Nad(P)+] | H2O + NAD + 2 H+ + 3,6-Nonadienal <-> NADH + Nonanoate | cytosol | 1.2.1.5 | - | -
Lumped reaction for synthesis of pime | 3 O2 + Pimelate -> 2 H2O + Pyruvate + Oxaloacetate + H+ | cytosol | - | - | -
Heme A synthase | O2 + hemeO <-> H2O + hemeA | cytosol | - | - | -
Heme A synthase | H2O + hemeO <-> 4 H+ + hemeA | cytosol | - | - | -
Heme O monooxygenase, mitochondrial | NADH + O2 + hemeO <-> H2O + NAD + H+ + hemeA | cytosol | - | - | -
Heme A synthase | H2O + hemeO <-> 4 H+ + hemeA | cytosol | - | - | -
NAD kinase (GTP) | NAD + GTP <-> NADP + GDP + H+ | cytosol | 2.7.1.23 | - | -
2,3-diketo-5-methylthio-1-phosphopentane degradation reaction | 3 H2O + 2,3-diketo5-methylthio-1-phosphopentane -> Phosphate + Formate + 6 H+ + 4-methylthio 2-oxobutyrate | cytosol | - | - | -
2C-methyl-D-erythritol 2,4 cyclodiphosphate dehydratase | 2 H+ + 2-C-methyl-D-erythritol2-4-cyclodiphosphate -> H2O + 1-Hydroxy-2-methyl-2-butenyl 4-diphosphate | cytosol | - | - | -
Phosphatidylglycerol phosphate phosphatase (Ecoli) | H2O + Phosphatidylglycerophosphate <-> Phosphate + Phospatidylglycerol (Ecoli) | cytosol | 3.1.3.27 | - | -
succinate dehyrdogenase | FADH2 + Ubiquinone-8 -> FAD + Ubiquinol-8 | cytosol | - | - | -
CDP-glycerol:poly(glycerophosphate) glycerophosphotransferase | 45 CDPglycerol + N-Acetyl-beta-D-mannosaminyl-1,4-N-acetyl-D- glucosaminyldiphosphoundecaprenol <-> 45 CMP + 45 H+ + Prenol-45n teichoic acid | cytosol | 2.7.8.12 | - | -